L-alanine biosynthesis I in an organism or community that the file does not name
Subsystem of akk_GCF_000020225.1 (Zhangjyfree/fast-mic-manuscript), a genome-scale metabolic model of an organism or community that the file does not name. It holds 4 reactions and 1 gene.

reaction | equation | compartment | EC | gene rule | PMID
rxn00806_c0: L-Leucine:2-oxoglutarate aminotransferase | 2-Oxoglutarate + L-Leucine ⇌ L-Glutamate + 4MOP | cytosol | 2.6.1.42 | - | -
rxn00903_c0: L-Valine:2-oxoglutarate aminotransferase | 2-Oxoglutarate + L-Valine ⇌ L-Glutamate + 3-Methyl-2-oxobutanoate | cytosol | 2.6.1.42 | - | -
rxn01575_c0: L-Isoleucine:2-oxoglutarate aminotransferase | 2-Oxoglutarate + L-Isoleucine ⇌ L-Glutamate + 3MOP | cytosol | 2.6.1.42 | - | -
rxn00904_c0: L-Valine:pyruvate aminotransferase | Pyruvate + L-Valine ⇌ L-Alanine + 3-Methyl-2-oxobutanoate | cytosol | 2.6.1.66 | NC_010655_1_1489 | -